Starch and sucrose metabolism in Salmonella enterica subsp enterica serovar Javiana str GA MM04042433
Subsystem of AGORA2 Salmonella enterica subsp enterica serovar Javiana str GA MM04042433, a genome-scale metabolic model of Salmonella enterica subsp enterica serovar Javiana str GA MM04042433, version 2.01. It holds 24 reactions and 30 genes.

1. Amylomaltase (maltotriose) (AMALT1), EC 2.4.1.25
   Maltose + maltotriose => D-glucose + Maltotetraose  (cytosol)
   Genes: SEEJ0720_RS36505
   MetaNetX MNXR94163

2. beta-glucosidase (methyl-alpha-D-glucoside) (MADGBG), EC 3.2.1.21
   Water + alpha-Methyl-D-glucoside <=> D-glucose + methanol  (cytosol)
   Genes: WP_023226448.1 or SEEJ0720_RS42255 or WP_000871554.1
   MetaNetX MNXR94312

3. beta-glucosidase (MBDGBG), EC 3.2.1.21
   Water + beta-Methylglucoside <=> D-glucose + methanol  (cytosol)
   Genes: WP_000871554.1 or SEEJ0720_RS42255 or WP_023226448.1
   MetaNetX MNXR94313

4. Sucrose:sucrose 1F-beta-D-fructosyltransferase (S1FBFRCTSLT)
   2 Sucrose <=> 1F-beta-D-Fructosylsucrose + D-glucose  (cytosol)
   Genes: SEEJ0720_RS29705 or WP_001528805.1

5. Amylomaltase (maltotetraose) (AMALT2), EC 2.4.1.25
   Maltose + Maltotetraose => D-glucose + maltopentaose  (cytosol)
   Genes: SEEJ0720_RS36505
   MetaNetX MNXR94164

6. Amylomaltase (maltopentaose) (AMALT3), EC 2.4.1.25
   Maltose + maltopentaose => D-glucose + Maltohexaose  (cytosol)
   Genes: SEEJ0720_RS36505
   MetaNetX MNXR94165

7. Amylomaltase (maltohexaose) (AMALT4), EC 2.4.1.25
   Maltose + Maltohexaose => D-glucose + maltoheptaose  (cytosol)
   Genes: SEEJ0720_RS36505
   MetaNetX MNXR94166

8. Maltodextrin phosphorylase (maltoheptaose) (MLTP3), EC 2.4.1.1
   maltoheptaose + hydrogenphosphate <=> D-Glucose 1-phosphate + Maltohexaose  (cytosol)
   Genes: SEEJ0720_RS36510 or WP_001528143.1
   MetaNetX MNXR39736

9. 3 phospho D glyceroyl phosphate alpha D glucose 1 phosphate 6 phosphotransferase (G16BPS)
   3-Phospho-D-glyceroyl phosphate + D-Glucose 1-phosphate <=> 3-Phospho-D-glycerate + Alpha-D-Glucose 1,6-bisphosphate  (cytosol)
   Genes: SEEJ0720_RS44445
   MetaNetX MNXR33785

10. Glucose-1-phosphate cytidylyltransferase (EC 2.7.7.33) (G1PCT)
   CTP + D-Glucose 1-phosphate + proton <=> CDPglucose + Diphosphate  (cytosol)
   Genes: SEEJ0720_RS37815 or WP_000648785.1
   MetaNetX MNXR71287

11. Maltodextrin phosphorylase (maltopentaose) (MLTP1), EC 2.4.1.1
   maltopentaose + hydrogenphosphate <=> D-Glucose 1-phosphate + Maltotetraose  (cytosol)
   Genes: WP_001528143.1 or SEEJ0720_RS36510
   MetaNetX MNXR83380

12. Maltodextrin phosphorylase (maltohexaose) (MLTP2), EC 2.4.1.1
   Maltohexaose + hydrogenphosphate <=> D-Glucose 1-phosphate + maltopentaose  (cytosol)
   Genes: SEEJ0720_RS36510 or WP_001528143.1
   MetaNetX MNXR39735

13. 1,4-beta-D-Glucan glucohydrolase (BGLA), EC 3.2.1.21
   cellobiose + Water => 2 D-glucose  (cytosol)
   Genes: SEEJ0720_RS42255 or WP_000871554.1 or WP_023226448.1
   MetaNetX MNXR6106

14. beta-glucoside kinase, cellobiose kinase (CELLBK)
   ATP + cellobiose => 6-Phospho-beta-D-glucosyl-(1,4)-D-glucose + ADP + proton  (cytosol)
   Genes: SEEJ0720_RS30350 or WP_001257340.1
   MetaNetX MNXR26477

15. glycogen synthase (ADPGlc) (GLCS1), EC 2.4.1.21
   ADP alpha-D-glucoside(2-) => ADP + Glycogen + proton  (cytosol)
   Genes: SEEJ0720_RS36560
   MetaNetX MNXR80378

16. glycogen phosphorylase (GLCP)
   Glycogen + hydrogenphosphate => D-Glucose 1-phosphate  (cytosol)
   Genes: (WP_001528143.1 or SEEJ0720_RS36510) or (WP_000993424.1 or SEEJ0720_RS36555)
   MetaNetX MNXR93939

17. Alpha-Glucosidase (MALT), EC 3.2.1.20
   Water + Maltose => 2 D-glucose  (cytosol)
   Genes: WP_001087031.1 or SEEJ0720_RS45330
   KEGG R00028; MetaNetX MNXR101350

18. maltose-6-phosphate hydrolase (MALT6PH), EC 3.2.1.122
   Water + Maltose 6-phosphate => D-Glucose 6-phosphate + D-glucose  (cytosol)
   MetaNetX MNXR93691

19. alpha,alpha-trehalose-phosphate synthase (UDP-forming) (TRE6PS), EC 2.4.1.15
   D-Glucose 6-phosphate + UDPglucose => proton + alpha,alpha-Trehalose 6-phosphate + UDP  (cytosol)
   Genes: SEEJ0720_RS38250
   MetaNetX MNXR69996

20. trehalose-6-phosphate hydrolase (TRE6PH), EC 3.2.1.93
   Water + alpha,alpha-Trehalose 6-phosphate => D-Glucose 6-phosphate + D-glucose  (cytosol)
   Genes: SEEJ0720_RS39365
   MetaNetX MNXR93690

21. trehalose-phosphatase (TRE6PP), EC 3.1.3.12
   Water + alpha,alpha-Trehalose 6-phosphate => hydrogenphosphate + Trehalose  (cytosol)
   Genes: SEEJ0720_RS38245
   MetaNetX MNXR5121

22. Alpha, Alpha-Trehalase (TREH), EC 3.2.1.28
   Water + Trehalose => 2 D-glucose  (cytosol)
   Genes: (WP_000612816.1 or WP_000934254.1 or SEEJ0720_RS40400) or SEEJ0720_RS36880 or (SEEJ0720_RS45165 or WP_000945953.1)
   KEGG R06103; MetaNetX MNXR95163

23. maltose O-acetyltransferase (MALTATr), EC 2.3.1.79
   Acetyl-CoA + Maltose <=> Acetyl-maltose + Coenzyme A  (cytosol)
   Genes: WP_001278793.1 or SEEJ0720_RS45655
   MetaNetX MNXR3392

24. UDPglucose Pyrophosphohydrolase (UDPGP), EC 3.6.1.45, 3.6.1.8, 3.6.1.9
   Water + UDPglucose => D-Glucose 1-phosphate + 2 proton + UMP  (cytosol)
   Genes: SEEJ0720_RS45765
   KEGG R00287; MetaNetX MNXR105070

Genes: SEEJ0720_RS36505, SEEJ0720_RS42255, WP_000871554.1, WP_023226448.1, SEEJ0720_RS30350, WP_001257340.1, SEEJ0720_RS44445, SEEJ0720_RS37815, WP_000648785.1, WP_001528143.1, SEEJ0720_RS36510, WP_000993424.1, SEEJ0720_RS36555, SEEJ0720_RS36560, WP_001087031.1, SEEJ0720_RS45330, WP_001278793.1, SEEJ0720_RS45655, SEEJ0720_RS29705, WP_001528805.1, SEEJ0720_RS39365, SEEJ0720_RS38245, SEEJ0720_RS38250, WP_000612816.1, WP_000934254.1, SEEJ0720_RS40400, SEEJ0720_RS36880, SEEJ0720_RS45165, WP_000945953.1, SEEJ0720_RS45765